Cardiolipin Biosynthesis CL(22:6(4Z,7Z,10Z,13Z,16Z,19Z)/14:0/20:3(11Z,14Z,17Z)/20:2(11Z,14Z)) (SMP0230056)

Organism: Homo sapiens
Category: Metabolite Pathway / Metabolic

Summary
Cardiolipin (CL) is an important component of the inner mitochondrial membrane where it constitutes about 20% of the total lipid composition. It is essential for the optimal function of numerous enzymes that are involved in mitochondrial energy metabolism (Wikipedia). Cardiolipin biosynthesis occurs mainly in the mitochondria, but there also exists an alternative synthesis route for CDP-diacylglycerol that takes place in the endoplasmic reticulum. This second route may supplement this pathway. All membrane-localized enzymes are coloured dark green in the image. First, dihydroxyacetone phosphate (or glycerone phosphate) from glycolysis is used by the cytosolic enzyme glycerol-3-phosphate dehydrogenase [NAD(+)] to synthesize sn-glycerol 3-phosphate. Second, the mitochondrial outer membrane enzyme glycerol-3-phosphate acyltransferase esterifies an acyl-group to the sn-1 position of sn-glycerol 3-phosphate to form 1-acyl-sn-glycerol 3-phosphate (lysophosphatidic acid or LPA). Third, the enzyme 1-acyl-sn-glycerol-3-phosphate acyltransferase converts LPA into phosphatidic acid (PA or 1,2-diacyl-sn-glycerol 3-phosphate) by esterifying an acyl-group to the sn-2 position of the glycerol backbone. PA is then transferred to the inner mitochondrial membrane to continue cardiolipin synthesis. Fourth, magnesium-dependent phosphatidate cytidylyltransferase catalyzes the conversion of PA into CDP-diacylglycerol. Fifth, CDP-diacylglycerol--glycerol-3-phosphate 3-phosphatidyltransferase synthesizes phosphatidylglycerophosphate (PGP). Sixth, phosphatidylglycerophosphatase and protein-tyrosine phosphatase dephosphorylates PGP to form phosphatidylglycerol (PG). Last, cardiolipin synthase catalyzes the synthesis of cardiolipin by transferring a phosphatidyl group from a second CDP-diacylglycerol to PG. It requires a divalent metal cation cofactor.

Proteins
Glycerol-3-phosphate dehydrogenase [NAD(+)], cytoplasmic (GPD1, P21695); 1-Acyl-sn-glycerol-3-phosphate acyltransferase epsilon (AGPAT5, Q9NUQ2); Phosphatidate cytidylyltransferase 2 (CDS2, O95674); CDP-diacylglycerol--glycerol-3-phosphate 3-phosphatidyltransferase, mitochondrial (PGS1, Q32NB8); Phosphatidylglycerophosphatase and protein-tyrosine phosphatase 1 (PTPMT1, Q8WUK0); Cardiolipin synthase (CRLS1, Q9UJA2)

Metabolites
Cytidine monophosphate; Cytidine triphosphate; Dihydroxyacetone phosphate; Docosahexaenoyl-CoA; Glycerol 3-phosphate; LysoPA(22:6(4Z,7Z,10Z,13Z,16Z,19Z)/0:0); NAD; NADH; PA(22:6(4Z,7Z,10Z,13Z,16Z,19Z)/14:0); PG(16:0/16:0); Tetradecanoyl-CoA 

Reactions among these elements
1. Dihydroxyacetone phosphate + NADH => Glycerol 3-phosphate + NAD; catalysed by Glycerol-3-phosphate dehydrogenase [NAD(+)], cytoplasmic (GPD1)
2. Docosahexaenoyl-CoA + Glycerol 3-phosphate => Coenzyme A + LysoPA(22:6(4Z,7Z,10Z,13Z,16Z,19Z)/0:0); catalysed by Glycerol-3-phosphate acyltransferase (GPAM)

References
PMID 16678169, PMID 21173190, PMID 22409430, PMID 18238778, PMID 16460752, PMID 24549054, PMID 7772607, PMID 14702039, PMID 17974005